BH (cumbof/muODE): L-threonine degradation IV
Organism: an organism or community that the file does not name
4 reactions and 1 gene.

reaction | equation | compartment | EC | gene rule | PMID
L-threonine acetaldehyde-lyase (glycine-forming) | L-Threonine -> Acetaldehyde + Glycine | cytosol | 4.1.2.48, 4.1.2.5 | - | -
L-Allothreonine acetaldehyde-lyase | L-Allothreonine <-> Acetaldehyde + Glycine | cytosol | 4.1.2.48, 4.1.2.5 | - | -
acetaldehyde:NAD+ oxidoreductase (CoA-acetylating) | NAD + CoA + Acetaldehyde <-> H+ + NADH + Acetyl-CoA | cytosol | 1.2.1.10 | CP136423_1_326 | -
butanal:NAD+ oxidoreductase (CoA-acylating) | NAD + CoA + Butanal <-> H+ + NADH + Butyryl-CoA | cytosol | 1.2.1.57 | CP136423_1_326 | -